Vitamin B2 metabolism in Enterococcus faecium UAA952
Subsystem of AGORA2 Enterococcus faecium UAA952, a genome-scale metabolic model of Enterococcus faecium UAA952, version 2.01. It holds 4 reactions and 6 genes.

reaction | equation | compartment | EC | gene rule | PMID
FERO: Ferroxidase | 4 Fe2+ + 4 H+ + O2 → 4 Fe3+ + 2 H2O | cytosol | 1.16.3.1 | U9K_RS06080 or U9K_RS04680 | -
GTPDPK: GTP diphosphokinase | ATP + GTP → AMP + Guanosine 3-diphosphate 5-triphosphate + H+ | cytosol | 2.7.6.5 | (U9K_RS18555 or U9K_RS20485) or U9K_RS18665 | -
RBFK: Riboflavin Kinase | ATP + Riboflavin → ADP + FMN + H+ | cytosol | 2.7.1.26 | 1158544.3.1630_17_19.peg | -
FMNAT: FMN Adenylyltransferase | ATP + FMN + H+ → FAD + Diphosphate | cytosol | 2.7.7.2 | 1158544.3.1630_17_19.peg | -